Fatty acid synthesis in Campylobacter jejuni RM1221
Subsystem of AGORA2 Campylobacter jejuni RM1221, a genome-scale metabolic model of Campylobacter jejuni RM1221, version 2.01. It holds 100 reactions and 7 genes.

1. 2-methylpropionyl-ACPmalonyl-[acyl-carrier-protein] C-acyltransferase (decarboxylating), EC 2.3.1.41
   2-methylpropionyl-ACP,isobutyryl-ACP + H+ + Malonyl-[acyl-carrier protein] -> 4-methyl-3-oxo-pentanoyl-ACP + acyl carrier protein + CO2  (cytosol)
   Genes: (CJE_RS07415 or CJE_RS01845) and CJE_RS02450
   MetaNetX MNXR47568

2. 4-methyl-3-oxo-pentanoyl-ACPNADP+ oxidoreductase, EC 1.1.1.100
   4-methyl-3-oxo-pentanoyl-ACP + H+ + NADPH <-> 4-methyl-3-hydroxy-pentanoyl-ACP + NADP+  (cytosol)
   Genes: CJE_RS02415 or CJE_RS04515
   MetaNetX MNXR27684

3. acyl-[acyl-carrier-protein] synthetase  (n-C12:0), EC 6.2.1.20
   acyl carrier protein + ATP + laurate -> AMP + Dodecanoyl-ACP (n-C12:0ACP) + Diphosphate  (cytosol)
   MetaNetX MNXR54932

4. 3-oxoacyl-[acyl-carrier-protein] synthase (n-C14:0), EC 2.3.1.41
   Dodecanoyl-ACP (n-C12:0ACP) + H+ + Malonyl-[acyl-carrier protein] -> 3-Oxotetradecanoyl-[acyl-carrier protein] + acyl carrier protein + CO2  (cytosol)
   Genes: (CJE_RS07415 or CJE_RS01845) and CJE_RS02450
   MetaNetX MNXR81382

5. 3-oxoacyl-[acyl-carrier-protein] reductase (n-C14:0), EC 1.1.1.100
   3-Oxotetradecanoyl-[acyl-carrier protein] + H+ + NADPH <-> (R)-3-Hydroxytetradecanoyl-[acyl-carrier protein] + NADP+  (cytosol)
   Genes: (CJE_RS02415 or CJE_RS04515) or WP_002859879.1
   MetaNetX MNXR68185

6. 3-hydroxyacyl-[acyl-carrier-protein] dehydratase (n-C14:0), EC 4.2.1.59
   (R)-3-Hydroxytetradecanoyl-[acyl-carrier protein] -> H2O + trans-Tetradec-2-enoyl-[acyl-carrier protein]  (cytosol)
   MetaNetX MNXR68170

7. enoyl-[acyl-carrier-protein] reductase (NADH) (n-C14:0), EC 1.3.1.9
   H+ + NADH + trans-Tetradec-2-enoyl-[acyl-carrier protein] -> Myristoyl-ACP (n-C14:0ACP) + NAD+  (cytosol)
   Genes: CJE_RS07880
   MetaNetX MNXR68773

8. 3-oxoacyl-[acyl-carrier-protein] synthase (n-C16:0), EC 2.3.1.41
   H+ + Malonyl-[acyl-carrier protein] + Myristoyl-ACP (n-C14:0ACP) -> 3-Oxohexadecanoyl-[acyl-carrier protein] + acyl carrier protein + CO2  (cytosol)
   Genes: (CJE_RS07415 or CJE_RS01845) and CJE_RS02450
   MetaNetX MNXR81383

9. 3-oxoacyl-[acyl-carrier-protein] reductase (n-C16:0), EC 1.1.1.100
   3-Oxohexadecanoyl-[acyl-carrier protein] + H+ + NADPH <-> R-3-hydroxypalmitoyl-[acyl-carrier protein] + NADP+  (cytosol)
   Genes: (CJE_RS04515 or CJE_RS02415) or WP_002859879.1
   MetaNetX MNXR68186

10. 3-methylbutanoyl-ACPmalonyl-[acyl-carrier-protein] C-acyltransferase (decarboxylating), EC 2.3.1.41
   3-methylbutanoyl-ACP,isovaleryl-ACP + H+ + Malonyl-[acyl-carrier protein] -> 5-methyl-3-oxo-hexanoyl-ACP + acyl carrier protein + CO2  (cytosol)
   Genes: (CJE_RS01845 or CJE_RS07415) and CJE_RS02450
   MetaNetX MNXR47561

11. 5-methyl-3-oxo-hexanoyl-ACPNADP+ oxidoreductase, EC 1.1.1.100
   5-methyl-3-oxo-hexanoyl-ACP + H+ + NADPH <-> 5-methyl-3-hydroxy-hexanoyl-ACP + NADP+  (cytosol)
   Genes: CJE_RS02415 or CJE_RS04515
   MetaNetX MNXR27659

12. 5-methyl-3-hydroxy-hexanoyl-ACP hydro-lyase, EC 4.2.1.59
   5-methyl-3-hydroxy-hexanoyl-ACP -> 5-methyl-trans-hex-2-enoyl-ACP + H2O  (cytosol)
   MetaNetX MNXR27660

13. 5-methyl-trans-hex-2-enoyl-ACPNAD+ oxidoreductase (A-specific), EC 1.3.1.9
   5-methyl-trans-hex-2-enoyl-ACP + H+ + NADH -> 5-methyl-hexanoyl-ACP + NAD+  (cytosol)
   Genes: CJE_RS07880
   MetaNetX MNXR27713

14. 5-methyl-hexanoyl-ACPmalonyl-[acyl-carrier-protein] C-acyltransferase (decarboxylating), EC 2.3.1.41
   5-methyl-hexanoyl-ACP + H+ + Malonyl-[acyl-carrier protein] -> 7-methyl-3-oxo-octanoyl-ACP + acyl carrier protein + CO2  (cytosol)
   Genes: (CJE_RS07415 or CJE_RS01845) and CJE_RS02450
   MetaNetX MNXR47562

15. 7-methyl-3-oxo-octanoyl-ACPNADP+ oxidoreductase, EC 1.1.1.100
   7-methyl-3-oxo-octanoyl-ACP + H+ + NADPH <-> 7-methyl-3-hydroxy-octanoyl-ACP + NADP+  (cytosol)
   Genes: CJE_RS04515 or CJE_RS02415
   MetaNetX MNXR27663

16. 7-methyl-3-hydroxy-octanoyl-ACP hydro-lyase, EC 4.2.1.59
   7-methyl-3-hydroxy-octanoyl-ACP -> 7-methyl-trans-oct-2-enoyl-ACP + H2O  (cytosol)
   MetaNetX MNXR27664

17. 7-methyl-trans-oct-2-enoyl-ACPNAD+ oxidoreductase (A-specific), EC 1.3.1.9
   7-methyl-trans-oct-2-enoyl-ACP + H+ + NADH -> 7-methyl-octanoyl-ACP + NAD+  (cytosol)
   Genes: CJE_RS07880
   MetaNetX MNXR27714

18. 7-methyl-octanoyl-ACPmalonyl-[acyl-carrier-protein] C-acyltransferase (decarboxylating), EC 2.3.1.41
   7-methyl-octanoyl-ACP + H+ + Malonyl-[acyl-carrier protein] -> 9-methyl-3-oxo-decanoyl-ACP + acyl carrier protein + CO2  (cytosol)
   Genes: (CJE_RS01845 or CJE_RS07415) and CJE_RS02450
   MetaNetX MNXR47563

19. 9-methyl-3-oxo-decanoyl-ACPNADP+ oxidoreductase, EC 1.1.1.100
   9-methyl-3-oxo-decanoyl-ACP + H+ + NADPH <-> 9-methyl-3-hydroxy-decanoyl-ACP + NADP+  (cytosol)
   Genes: CJE_RS02415 or CJE_RS04515
   MetaNetX MNXR27667

20. 9-methyl-3-hydroxy-decanoyl-ACP hydro-lyase, EC 4.2.1.59
   9-methyl-3-hydroxy-decanoyl-ACP -> 9-methyl-trans-dec-2-enoyl-ACP + H2O  (cytosol)
   MetaNetX MNXR27668

21. 9-methyl-trans-dec-2-enoyl-ACPNAD+ oxidoreductase (A-specific), EC 1.3.1.9
   9-methyl-trans-dec-2-enoyl-ACP + H+ + NADH -> 9-methyl-decanoyl-ACP + NAD+  (cytosol)
   Genes: CJE_RS07880
   MetaNetX MNXR27715

22. 9-methyl-decanoyl-ACPmalonyl-[acyl-carrier-protein] C-acyltransferase (decarboxylating), EC 2.3.1.41
   9-methyl-decanoyl-ACP + H+ + Malonyl-[acyl-carrier protein] -> 11-methyl-3-oxo-dodecanoyl-ACP + acyl carrier protein + CO2  (cytosol)
   Genes: CJE_RS02450 and (CJE_RS01845 or CJE_RS07415)
   MetaNetX MNXR47564

23. 11-methyl-3-oxo-dodecanoyl-ACPNADP+ oxidoreductase, EC 1.1.1.100
   11-methyl-3-oxo-dodecanoyl-ACP + H+ + NADPH <-> 11-methyl-3-hydroxy-dodecanoyl-ACP + NADP+  (cytosol)
   Genes: CJE_RS04515 or CJE_RS02415
   MetaNetX MNXR27671

24. 11-methyl-3-hydroxy-dodecanoyl-ACP hydro-lyase, EC 4.2.1.59
   11-methyl-3-hydroxy-dodecanoyl-ACP -> 11-methyl-trans-dodec-2-enoyl-ACP + H2O  (cytosol)
   MetaNetX MNXR27672

25. 11-methyl-trans-dodec-2-enoyl-ACPNAD+ oxidoreductase (A-specific), EC 1.3.1.9
   11-methyl-trans-dodec-2-enoyl-ACP + H+ + NADH -> 11-methyl-dodecanoyl-ACP + NAD+  (cytosol)
   Genes: CJE_RS07880
   MetaNetX MNXR27716

26. 11-methyl-dodecanoyl-ACPmalonyl-[acyl-carrier-protein] C-acyltransferase (decarboxylating), EC 2.3.1.41
   11-methyl-dodecanoyl-ACP + H+ + Malonyl-[acyl-carrier protein] -> 13-methyl-3-oxo-tetra-decanoyl-ACP + acyl carrier protein + CO2  (cytosol)
   Genes: (CJE_RS07415 or CJE_RS01845) and CJE_RS02450
   MetaNetX MNXR47565

27. 13-methyl-3-oxo-tetra-decanoyl-ACPNADP+ oxidoreductase, EC 1.1.1.100
   13-methyl-3-oxo-tetra-decanoyl-ACP + H+ + NADPH <-> 13-methyl-3-hydroxy-tetra-decanoyl-ACP + NADP+  (cytosol)
   Genes: CJE_RS04515 or CJE_RS02415
   MetaNetX MNXR27675

28. 13-methyl-3-hydroxy-tetra-decanoyl-ACP hydro-lyase, EC 4.2.1.59
   13-methyl-3-hydroxy-tetra-decanoyl-ACP -> 13-methyl-trans-tetra-dec-2-enoyl-ACP + H2O  (cytosol)
   MetaNetX MNXR27676

29. 13-methyl-trans-tetra-dec-2-enoyl-ACPNAD+ oxidoreductase (A-specific), EC 1.3.1.9
   13-methyl-trans-tetra-dec-2-enoyl-ACP + H+ + NADH -> 13-methyl-tetra-decanoyl-ACP + NAD+  (cytosol)
   Genes: CJE_RS07880
   MetaNetX MNXR27717

30. 13-methyl-tetra-decanoyl-ACPmalonyl-[acyl-carrier-protein] C-acyltransferase (decarboxylating), EC 2.3.1.41
   13-methyl-tetra-decanoyl-ACP + H+ + Malonyl-[acyl-carrier protein] -> 15-methyl-3-oxo-hexa-decanoyl-ACP + acyl carrier protein + CO2  (cytosol)
   Genes: (CJE_RS01845 or CJE_RS07415) and CJE_RS02450
   MetaNetX MNXR47566

31. 15-methyl-3-oxo-hexa-decanoyl-ACPNADP+ oxidoreductase, EC 1.1.1.100
   15-methyl-3-oxo-hexa-decanoyl-ACP + H+ + NADPH <-> 15-methyl-3-hydroxy-hexa-decanoyl-ACP + NADP+  (cytosol)
   Genes: CJE_RS04515 or CJE_RS02415
   MetaNetX MNXR27679

32. 15-methyl-3-hydroxy-hexa-decanoyl-ACP hydro-lyase, EC 4.2.1.59
   15-methyl-3-hydroxy-hexa-decanoyl-ACP -> 15-methyl-trans-hexa-dec-2-enoyl-ACP + H2O  (cytosol)
   MetaNetX MNXR27680

33. 15-methyl-trans-hexa-dec-2-enoyl-ACPNAD+ oxidoreductase (A-specific), EC 1.3.1.9
   15-methyl-trans-hexa-dec-2-enoyl-ACP + H+ + NADH -> 15-methyl-hexa-decanoyl-ACP + NAD+  (cytosol)
   Genes: CJE_RS07880
   MetaNetX MNXR27718

34. 4-methyl-3-oxo-hexanoyl-ACPmalonyl-[acyl-carrier-protein] C-acyltransferase (decarboxylating), EC 2.3.1.41
   2-methylbutanoyl-ACP,2-methylbutyryl-ACP + H+ + Malonyl-[acyl-carrier protein] -> 4-methyl-3-oxo-hexanoyl-ACP + acyl carrier protein + CO2  (cytosol)
   Genes: (CJE_RS01845 or CJE_RS07415) and CJE_RS02450
   MetaNetX MNXR47554

35. 4-methyl-3-oxo-hexanoyl-ACPNADP+ oxidoreductase, EC 1.1.1.100
   4-methyl-3-oxo-hexanoyl-ACP + H+ + NADPH <-> 4-methyl-3-hydroxy-hexanoyl-ACP + NADP+  (cytosol)
   Genes: CJE_RS04515 or CJE_RS02415
   MetaNetX MNXR27634

36. 4-methyl-3-hydroxy-hexanoyl-ACP hydro-lyase, EC 4.2.1.59
   4-methyl-3-hydroxy-hexanoyl-ACP -> 4-methyl-trans-hex-2-enoyl-ACP + H2O  (cytosol)
   MetaNetX MNXR27635

37. 4-methyl-trans-hex-2-enoyl-ACPNAD+ oxidoreductase (A-specific), EC 1.3.1.9
   4-methyl-trans-hex-2-enoyl-ACP + H+ + NADH -> 4-methyl-hexanoyl-ACP + NAD+  (cytosol)
   Genes: CJE_RS07880
   MetaNetX MNXR27707

38. 4-methyl-hexanoyl-ACPmalonyl-[acyl-carrier-protein] C-acyltransferase (decarboxylating), EC 2.3.1.41
   4-methyl-hexanoyl-ACP + H+ + Malonyl-[acyl-carrier protein] -> 6-methyl-3-oxo-octanoyl-ACP + acyl carrier protein + CO2  (cytosol)
   Genes: (CJE_RS07415 or CJE_RS01845) and CJE_RS02450
   MetaNetX MNXR47555

39. 6-methyl-3-oxo-octanoyl-ACPNADP+ oxidoreductase, EC 1.1.1.100
   6-methyl-3-oxo-octanoyl-ACP + H+ + NADPH <-> 6-methyl-3-hydroxy-octanoyl-ACP + NADP+  (cytosol)
   Genes: CJE_RS02415 or CJE_RS04515
   MetaNetX MNXR27638

40. 6-methyl-3-hydroxy-octanoyl-ACP hydro-lyase, EC 4.2.1.59
   6-methyl-3-hydroxy-octanoyl-ACP -> 6-methyl-trans-oct-2-enoyl-ACP + H2O  (cytosol)
   MetaNetX MNXR27639

41. 6-methyl-trans-oct-2-enoyl-ACPNAD+ oxidoreductase (A-specific), EC 1.3.1.9
   6-methyl-trans-oct-2-enoyl-ACP + H+ + NADH -> 6-methyl-octanoyl-ACP + NAD+  (cytosol)
   Genes: CJE_RS07880
   MetaNetX MNXR27708

42. 6-methyl-octanoyl-ACPmalonyl-[acyl-carrier-protein] C-acyltransferase (decarboxylating), EC 2.3.1.41
   6-methyl-octanoyl-ACP + H+ + Malonyl-[acyl-carrier protein] -> 8-methyl-3-oxo-decanoyl-ACP + acyl carrier protein + CO2  (cytosol)
   Genes: (CJE_RS07415 or CJE_RS01845) and CJE_RS02450
   MetaNetX MNXR47556

43. 8-methyl-3-oxo-decanoyl-ACPNADP+ oxidoreductase, EC 1.1.1.100
   8-methyl-3-oxo-decanoyl-ACP + H+ + NADPH <-> 8-methyl-3-hydroxy-decanoyl-ACP + NADP+  (cytosol)
   Genes: CJE_RS04515 or CJE_RS02415
   MetaNetX MNXR27642

44. 8-methyl-3-hydroxy-decanoyl-ACP hydro-lyase, EC 4.2.1.59
   8-methyl-3-hydroxy-decanoyl-ACP -> 8-methyl-trans-dec-2-enoyl-ACP + H2O  (cytosol)
   MetaNetX MNXR27643

45. 8-methyl-trans-dec-2-enoyl-ACPNAD+ oxidoreductase (A-specific), EC 1.3.1.9
   8-methyl-trans-dec-2-enoyl-ACP + H+ + NADH -> 8-methyl-decanoyl-ACP + NAD+  (cytosol)
   Genes: CJE_RS07880
   MetaNetX MNXR27709

46. 8-methyl-decanoyl-ACPmalonyl-[acyl-carrier-protein] C-acyltransferase (decarboxylating), EC 2.3.1.41
   8-methyl-decanoyl-ACP + H+ + Malonyl-[acyl-carrier protein] -> 10-methyl-3-oxo-dodecanoyl-ACP + acyl carrier protein + CO2  (cytosol)
   Genes: CJE_RS02450 and (CJE_RS07415 or CJE_RS01845)
   MetaNetX MNXR47557

47. 10-methyl-3-oxo-dodecanoyl-ACPNADP+ oxidoreductase, EC 1.1.1.100
   10-methyl-3-oxo-dodecanoyl-ACP + H+ + NADPH <-> 10-methyl-3-hydroxy-dodecanoyl-ACP + NADP+  (cytosol)
   Genes: CJE_RS04515 or CJE_RS02415
   MetaNetX MNXR27646

48. 10-methyl-3-hydroxy-dodecanoyl-ACP hydro-lyase, EC 4.2.1.59
   10-methyl-3-hydroxy-dodecanoyl-ACP -> 10-methyl-trans-dodec-2-enoyl-ACP + H2O  (cytosol)
   MetaNetX MNXR27647

49. 10-methyl-trans-dodec-2-enoyl-ACPNAD+ oxidoreductase (A-specific), EC 1.3.1.9
   10-methyl-trans-dodec-2-enoyl-ACP + H+ + NADH -> 10-methyl-dodecanoyl-ACP + NAD+  (cytosol)
   Genes: CJE_RS07880
   MetaNetX MNXR27710

50. 10-methyl-dodecanoyl-ACPmalonyl-[acyl-carrier-protein] C-acyltransferase (decarboxylating), EC 2.3.1.41
   10-methyl-dodecanoyl-ACP + H+ + Malonyl-[acyl-carrier protein] -> 12-methyl-3-oxo-tetra-decanoyl-ACP + acyl carrier protein + CO2  (cytosol)
   Genes: CJE_RS02450 and (CJE_RS01845 or CJE_RS07415)
   MetaNetX MNXR47558

51. 12-methyl-3-oxo-tetra-decanoyl-ACPNADP+ oxidoreductase, EC 1.1.1.100
   12-methyl-3-oxo-tetra-decanoyl-ACP + H+ + NADPH <-> 12-methyl-3-hydroxy-tetra-decanoyl-ACP + NADP+  (cytosol)
   Genes: CJE_RS02415 or CJE_RS04515
   MetaNetX MNXR27650

52. 12-methyl-3-hydroxy-tetra-decanoyl-ACP hydro-lyase, EC 4.2.1.59
   12-methyl-3-hydroxy-tetra-decanoyl-ACP -> 12-methyl-trans-tetra-dec-2-enoyl-ACP + H2O  (cytosol)
   MetaNetX MNXR27651

53. 12-methyl-trans-tetra-dec-2-enoyl-ACPNAD+ oxidoreductase (A-specific), EC 1.3.1.9
   12-methyl-trans-tetra-dec-2-enoyl-ACP + H+ + NADH -> 12-methyl-tetra-decanoyl-ACP + NAD+  (cytosol)
   Genes: CJE_RS07880
   MetaNetX MNXR27711

54. 12-methyl-tetra-decanoyl-ACPmalonyl-[acyl-carrier-protein] C-acyltransferase (decarboxylating), EC 2.3.1.41
   12-methyl-tetra-decanoyl-ACP + H+ + Malonyl-[acyl-carrier protein] -> 14-methyl-3-oxo-hexa-decanoyl-ACP + acyl carrier protein + CO2  (cytosol)
   Genes: (CJE_RS07415 or CJE_RS01845) and CJE_RS02450
   MetaNetX MNXR47559

55. 14-methyl-3-oxo-hexa-decanoyl-ACPNADP+ oxidoreductase, EC 1.1.1.100
   14-methyl-3-oxo-hexa-decanoyl-ACP + H+ + NADPH <-> 14-methyl-3-hydroxy-hexa-decanoyl-ACP + NADP+  (cytosol)
   Genes: CJE_RS02415 or CJE_RS04515
   MetaNetX MNXR27654

56. 14-methyl-3-hydroxy-hexa-decanoyl-ACP hydro-lyase, EC 4.2.1.59
   14-methyl-3-hydroxy-hexa-decanoyl-ACP -> 14-methyl-trans-hexa-dec-2-enoyl-ACP + H2O  (cytosol)
   MetaNetX MNXR27655

57. 14-methyl-trans-hexa-dec-2-enoyl-ACPNAD+ oxidoreductase (A-specific), EC 1.3.1.9
   14-methyl-trans-hexa-dec-2-enoyl-ACP + H+ + NADH -> 14-methyl-hexa-decanoyl-ACP + NAD+  (cytosol)
   Genes: CJE_RS07880
   MetaNetX MNXR27712

58. 10-methyl-trans-undec-2-enoyl-ACPNAD+ oxidoreductase (A-specific), EC 1.3.1.9
   10-methyl-trans-undec-2-enoyl-ACP + H+ + NADH -> 10-methyl-undecanoyl-ACP + NAD+  (cytosol)
   Genes: CJE_RS07880
   MetaNetX MNXR27722

59. 10-methyl-undecanoyl-ACPmalonyl-[acyl-carrier-protein] C-acyltransferase (decarboxylating), EC 2.3.1.41
   10-methyl-undecanoyl-ACP + H+ + Malonyl-[acyl-carrier protein] -> 12-methyl-3-oxo-tridecanoyl-ACP + acyl carrier protein + CO2  (cytosol)
   Genes: CJE_RS02450 and (CJE_RS07415 or CJE_RS01845)
   MetaNetX MNXR47572

60. 12-methyl-3-oxo-tridecanoyl-ACPNADP+ oxidoreductase, EC 1.1.1.100
   12-methyl-3-oxo-tridecanoyl-ACP + H+ + NADPH <-> 12-methyl-3-hydroxy-tridecanoyl-ACP + NADP+  (cytosol)
   Genes: CJE_RS02415 or CJE_RS04515
   MetaNetX MNXR27700

61. 12-methyl-trans-tridec-2-enoyl-ACPNAD+ oxidoreductase (A-specific), EC 1.3.1.9
   12-methyl-trans-tridec-2-enoyl-ACP + H+ + NADH -> 12-methyl-tridecanoyl-ACP + NAD+  (cytosol)
   Genes: CJE_RS07880
   MetaNetX MNXR27723

62. 12-methyl-tridecanoyl-ACPmalonyl-[acyl-carrier-protein] C-acyltransferase (decarboxylating), EC 2.3.1.41
   12-methyl-tridecanoyl-ACP + H+ + Malonyl-[acyl-carrier protein] -> 14-methyl-3-oxo-pentadecanoyl-ACP + acyl carrier protein + CO2  (cytosol)
   Genes: (CJE_RS07415 or CJE_RS01845) and CJE_RS02450
   MetaNetX MNXR47573

63. 14-methyl-3-oxo-pentadecanoyl-ACPNADP+ oxidoreductase, EC 1.1.1.100
   14-methyl-3-oxo-pentadecanoyl-ACP + H+ + NADPH <-> 14-methyl-3-hydroxy-pentadecanoyl-ACP + NADP+  (cytosol)
   Genes: CJE_RS04515 or CJE_RS02415
   MetaNetX MNXR27704

64. 14-methyl-trans-pentadec-2-enoyl-ACPNAD+ oxidoreductase (A-specific), EC 1.3.1.9
   14-methyl-trans-pentadec-2-enoyl-ACP + H+ + NADH -> 14-methyl-pentadecanoyl-ACP + NAD+  (cytosol)
   Genes: CJE_RS07880
   MetaNetX MNXR27724

65. enoyl-[acyl-carrier-protein] reductase (NADH) (n-C16:0), EC 1.3.1.9
   H+ + NADH + trans-Hexadec-2-enoyl-[acyl-carrier protein] -> NAD+ + Palmitoyl-ACP (n-C16:0ACP)  (cytosol)
   Genes: CJE_RS07880
   MetaNetX MNXR74372

66. 3-oxoacyl-[acyl-carrier-protein] synthase (n-C18:0), EC 2.3.1.41
   H+ + Malonyl-[acyl-carrier protein] + Palmitoyl-ACP (n-C16:0ACP) -> 3-Oxooctadecanoyl-[acyl-carrier protein] + acyl carrier protein + CO2  (cytosol)
   Genes: (CJE_RS01845 or CJE_RS07415) and CJE_RS02450
   MetaNetX MNXR79893

67. 3-oxoacyl-[acyl-carrier-protein] reductase (n-C18:0), EC 1.1.1.100
   3-Oxooctadecanoyl-[acyl-carrier protein] + H+ + NADPH <-> (R)-3-Hydroxyoctadecanoyl-[acyl-carrier protein] + NADP+  (cytosol)
   Genes: CJE_RS04515 or CJE_RS02415
   MetaNetX MNXR27735

68. enoyl-[acyl-carrier-protein] reductase (NADH) (n-C18:0), EC 1.3.1.9
   H+ + NADH + trans-octadec-2-enoyl-[acyl-carrier protein] -> NAD+ + Octadecanoyl-ACP (n-C18:0ACP)  (cytosol)
   Genes: CJE_RS07880
   MetaNetX MNXR27738

69. 4-methyl-trans-pent-2-enoyl-ACPNAD+ oxidoreductase (A-specific), EC 1.3.1.9
   4-methyl-trans-pent-2-enoyl-ACP + H+ + NADH -> 4-methyl-pentanoyl-ACP + NAD+  (cytosol)
   Genes: CJE_RS07880
   MetaNetX MNXR27719

70. 4-methyl-pentanoyl-ACPmalonyl-[acyl-carrier-protein] C-acyltransferase (decarboxylating), EC 2.3.1.41
   4-methyl-pentanoyl-ACP + H+ + Malonyl-[acyl-carrier protein] -> 6-methyl-3-oxo-heptanoyl-ACP + acyl carrier protein + CO2  (cytosol)
   Genes: (CJE_RS01845 or CJE_RS07415) and CJE_RS02450
   MetaNetX MNXR47569

71. 6-methyl-3-oxo-heptanoyl-ACPNADP+ oxidoreductase, EC 1.1.1.100
   6-methyl-3-oxo-heptanoyl-ACP + H+ + NADPH <-> 6-methyl-3-hydroxy-heptanoyl-ACP + NADP+  (cytosol)
   Genes: CJE_RS02415 or CJE_RS04515
   MetaNetX MNXR27688

72. 6-methyl-trans-hept-2-enoyl-ACPNAD+ oxidoreductase (A-specific), EC 1.3.1.9
   6-methyl-trans-hept-2-enoyl-ACP + H+ + NADH -> 6-methyl-heptanoyl-ACP + NAD+  (cytosol)
   Genes: CJE_RS07880
   MetaNetX MNXR27720

73. 6-methyl-heptanoyl-ACPmalonyl-[acyl-carrier-protein] C-acyltransferase (decarboxylating), EC 2.3.1.41
   6-methyl-heptanoyl-ACP + H+ + Malonyl-[acyl-carrier protein] -> 8-methyl-3-oxo-nonanoyl-ACP + acyl carrier protein + CO2  (cytosol)
   Genes: CJE_RS02450 and (CJE_RS07415 or CJE_RS01845)
   MetaNetX MNXR47570

74. 8-methyl-3-oxo-nonanoyl-ACPNADP+ oxidoreductase, EC 1.1.1.100
   8-methyl-3-oxo-nonanoyl-ACP + H+ + NADPH <-> 8-methyl-3-hydroxy-nonanoyl-ACP + NADP+  (cytosol)
   Genes: CJE_RS02415 or CJE_RS04515
   MetaNetX MNXR27692

75. 8-methyl-trans-non-2-enoyl-ACPNAD+ oxidoreductase (A-specific), EC 1.3.1.9
   8-methyl-trans-non-2-enoyl-ACP + H+ + NADH -> 8-methyl-nonanoyl-ACP + NAD+  (cytosol)
   Genes: CJE_RS07880
   MetaNetX MNXR27721

76. 8-methyl-nonanoyl-ACPmalonyl-[acyl-carrier-protein] C-acyltransferase (decarboxylating), EC 2.3.1.41
   8-methyl-nonanoyl-ACP + H+ + Malonyl-[acyl-carrier protein] -> 10-methyl-3-oxo-undecanoyl-ACP + acyl carrier protein + CO2  (cytosol)
   Genes: CJE_RS02450 and (CJE_RS07415 or CJE_RS01845)
   MetaNetX MNXR47571

77. 10-methyl-3-oxo-undecanoyl-ACPNADP+ oxidoreductase, EC 1.1.1.100
   10-methyl-3-oxo-undecanoyl-ACP + H+ + NADPH <-> 10-methyl-3-hydroxy-undecanoyl-ACP + NADP+  (cytosol)
   Genes: CJE_RS02415 or CJE_RS04515
   MetaNetX MNXR27696

78. Fatty-Acid- Coenzyme A Ligase (Tetradecanoate), EC 6.2.1.3
   ATP + CoA + tetradecanoate (n-C14:0) -> AMP + Diphosphate + Tetradecanoyl-CoA (n-C14:0CoA)  (cytosol)

79. beta-ketoacyl-ACP synthase, EC 2.3.1.41
   Acetyl-ACP + H+ + Malonyl-[acyl-carrier protein] -> acyl carrier protein + Acetoacetyl-ACP + CO2  (cytosol)
   Genes: (CJE_RS01845 or CJE_RS07415) and CJE_RS02450
   MetaNetX MNXR83172

80. 3-oxoacyl-[acyl-carrier-protein] reductase (n-C4:0), EC 1.1.1.100
   Acetoacetyl-ACP + H+ + NADPH <-> (3R)-3-Hydroxyacyl-[acyl-carrier protein] + NADP+  (cytosol)
   Genes: (CJE_RS02415 or CJE_RS04515) or WP_002859879.1
   MetaNetX MNXR74285

81. 3-hydroxyacyl-[acyl-carrier-protein] dehydratase (n-C4:0), EC 4.2.1.59
   (3R)-3-Hydroxyacyl-[acyl-carrier protein] -> But-2-enoyl-[acyl-carrier protein] + H2O  (cytosol)
   MetaNetX MNXR71008

82. enoyl-[acyl-carrier-protein] reductase (NADH) (n-C4:0), EC 1.3.1.9
   But-2-enoyl-[acyl-carrier protein] + H+ + NADH -> Butyryl-ACP (n-C4:0ACP) + NAD+  (cytosol)
   Genes: CJE_RS07880

83. 3-oxoacyl-[acyl-carrier-protein] synthase (n-C6:0), EC 2.3.1.41
   Butyryl-ACP (n-C4:0ACP) + H+ + Malonyl-[acyl-carrier protein] -> 3-Oxohexanoyl-[acyl-carrier protein] + acyl carrier protein + CO2  (cytosol)
   Genes: (CJE_RS07415 or CJE_RS01845) and CJE_RS02450
   MetaNetX MNXR81385

84. 3-oxoacyl-[acyl-carrier-protein] reductase (n-C6:0), EC 1.1.1.100
   3-Oxohexanoyl-[acyl-carrier protein] + H+ + NADPH <-> (R)-3-Hydroxyhexanoyl-[acyl-carrier protein] + NADP+  (cytosol)
   Genes: (CJE_RS02415 or CJE_RS04515) or WP_002859879.1
   MetaNetX MNXR68190

85. 3-hydroxyacyl-[acyl-carrier-protein] dehydratase (n-C6:0), EC 4.2.1.59
   (R)-3-Hydroxyhexanoyl-[acyl-carrier protein] -> H2O + trans-Hex-2-enoyl-[acyl-carrier protein]  (cytosol)
   MetaNetX MNXR68177

86. enoyl-[acyl-carrier-protein] reductase (NADH) (n-C6:0), EC 1.3.1.9
   H+ + NADH + trans-Hex-2-enoyl-[acyl-carrier protein] -> Hexanoyl-ACP (n-C6:0ACP) + NAD+  (cytosol)
   Genes: CJE_RS07880
   MetaNetX MNXR68780

87. 3-oxoacyl-[acyl-carrier-protein] synthase (n-C8:0), EC 2.3.1.41
   H+ + Hexanoyl-ACP (n-C6:0ACP) + Malonyl-[acyl-carrier protein] -> 3-Oxooctanoyl-[acyl-carrier protein] + acyl carrier protein + CO2  (cytosol)
   Genes: (CJE_RS07415 or CJE_RS01845) and CJE_RS02450
   MetaNetX MNXR81386

88. 3-oxoacyl-[acyl-carrier-protein] reductase (n-C8:0), EC 1.1.1.100
   3-Oxooctanoyl-[acyl-carrier protein] + H+ + NADPH <-> (R)-3-Hydroxyoctanoyl-[acyl-carrier protein] + NADP+  (cytosol)
   Genes: (CJE_RS04515 or CJE_RS02415) or WP_002859879.1
   MetaNetX MNXR68191

89. 3-hydroxyacyl-[acyl-carrier-protein] dehydratase (n-C8:0), EC 4.2.1.59
   (R)-3-Hydroxyoctanoyl-[acyl-carrier protein] -> H2O + trans-Oct-2-enoyl-[acyl-carrier protein]  (cytosol)
   MetaNetX MNXR68178

90. enoyl-[acyl-carrier-protein] reductase (NADH) (n-C8:0), EC 1.3.1.9
   H+ + NADH + trans-Oct-2-enoyl-[acyl-carrier protein] -> NAD+ + Octanoyl-ACP (n-C8:0ACP)  (cytosol)
   Genes: CJE_RS07880
   MetaNetX MNXR68782

91. 3-oxoacyl-[acyl-carrier-protein] synthase (n-C10:0), EC 2.3.1.41
   H+ + Malonyl-[acyl-carrier protein] + Octanoyl-ACP (n-C8:0ACP) -> 3-Oxodecanoyl-[acyl-carrier protein] + acyl carrier protein + CO2  (cytosol)
   Genes: CJE_RS02450 and (CJE_RS07415 or CJE_RS01845)
   MetaNetX MNXR81380

92. 3-oxoacyl-[acyl-carrier-protein] reductase (n-C10:0), EC 1.1.1.100
   3-Oxodecanoyl-[acyl-carrier protein] + H+ + NADPH <-> (R)-3-Hydroxydecanoyl-[acyl-carrier protein] + NADP+  (cytosol)
   Genes: (CJE_RS04515 or CJE_RS02415) or WP_002859879.1
   MetaNetX MNXR68183

93. 3-hydroxyacyl-[acyl-carrier-protein] dehydratase (n-C10:0), EC 4.2.1.59
   (R)-3-Hydroxydecanoyl-[acyl-carrier protein] -> H2O + trans-Dec-2-enoyl-[acyl-carrier protein]  (cytosol)
   MetaNetX MNXR68167

94. enoyl-[acyl-carrier-protein] reductase (NADH) (n-C10:0), EC 1.3.1.9
   H+ + NADH + trans-Dec-2-enoyl-[acyl-carrier protein] -> Decanoyl-ACP (n-C10:0ACP) + NAD+  (cytosol)
   Genes: CJE_RS07880
   MetaNetX MNXR68768

95. 3-oxoacyl-[acyl-carrier-protein] synthase (n-C12:0), EC 2.3.1.41
   Decanoyl-ACP (n-C10:0ACP) + H+ + Malonyl-[acyl-carrier protein] -> 3-Oxododecanoyl-[acyl-carrier protein] + acyl carrier protein + CO2  (cytosol)
   Genes: CJE_RS02450 and (CJE_RS07415 or CJE_RS01845)
   MetaNetX MNXR81381

96. 3-oxoacyl-[acyl-carrier-protein] reductase (n-C12:0), EC 1.1.1.100
   3-Oxododecanoyl-[acyl-carrier protein] + H+ + NADPH <-> (R)-3-Hydroxydodecanoyl-[acyl-carrier protein] + NADP+  (cytosol)
   Genes: (CJE_RS04515 or CJE_RS02415) or WP_002859879.1
   MetaNetX MNXR68184

97. 3-hydroxyacyl-[acyl-carrier-protein] dehydratase (n-C12:0), EC 4.2.1.59
   (R)-3-Hydroxydodecanoyl-[acyl-carrier protein] -> H2O + trans-Dodec-2-enoyl-[acyl-carrier protein]  (cytosol)
   MetaNetX MNXR68168

98. enoyl-[acyl-carrier-protein] reductase (NADH) (n-C12:0), EC 1.3.1.9
   H+ + NADH + trans-Dodec-2-enoyl-[acyl-carrier protein] -> Dodecanoyl-ACP (n-C12:0ACP) + NAD+  (cytosol)
   Genes: CJE_RS07880
   MetaNetX MNXR68770

99. Fatty acid biosynthesis (n-C18:0)
   Acetoacetyl-ACP + 23 H+ + 7 Malonyl-[acyl-carrier protein] + 16 NADPH -> 7 acyl carrier protein + 7 CO2 + 8 H2O + 16 NADP+ + Octadecanoyl-ACP (n-C18:0ACP)  (cytosol)

100. Fatty Acid Synthase Polyunsaturated Fatty Acid Biosynthesis, EC 2.3.1.85
   3-Oxostearoyl-ACP + H+ + NADPH -> 3-Hydroxystearoyl-ACP + NADP+  (cytosol)
   Genes: WP_002859879.1
   MetaNetX MNXR68187

Genes: CJE_RS04515, CJE_RS02415, WP_002859879.1, CJE_RS02450, CJE_RS07415, CJE_RS01845, CJE_RS07880